Rectum.out.p_ctg.gfa.seq.fa.len.circular.fa.090 (ParkinsonLab/ChickenGIT_modeling): poly(glycerol phosphate) wall teichoic acid biosynthesis
Organism: an organism or community that the file does not name
11 reactions and 2 genes.

- H2O + ATP → Phosphate + H+ + ADP in the cytosol. ATP phosphohydrolase (protein-secreting) (EC 7.6.2.2, 3.6.3.44), encoded by Rectum_out_p_ctg_gfa_seq_fa_len_circular_865297_866982.
- 45 CDPglycerol + N-Acetyl-beta-D-mannosaminyl-1,4-N-acetyl-D- glucosaminyldiphosphoundecaprenol ⇌ 45 H+ + 45 CMP + Prenol-45n teichoic acid in the cytosol. CDP-glycerol:poly(glycerophosphate) glycerophosphotransferase (EC 2.7.8.12), encoded by Rectum_out_p_ctg_gfa_seq_fa_len_circular_1107822_1106710.
- 24 CDPglycerol + Diglucosyl-1,2 dipalmitoylglycerol ⇌ 24 H+ + 24 CMP + Palmitoyllipoteichoic acid (n=24), linked, unsubstituted in the cytosol. palmitoyl-lipoteichoic acid synthesis (n=24), linked, unsubstituted (EC 2.7.8.12), encoded by Rectum_out_p_ctg_gfa_seq_fa_len_circular_1107822_1106710.
- 24 CDPglycerol + Diglucosyl-1,2 dimyristoylglycerol ⇌ 24 H+ + 24 CMP + Myristoyllipoteichoic acid (n=24), linked, unsubstituted in the cytosol. myristoyl-lipoteichoic acid synthesis (n=24), linked, unsubstituted (EC 2.7.8.12), encoded by Rectum_out_p_ctg_gfa_seq_fa_len_circular_1107822_1106710.
- 24 CDPglycerol + Diglucosyl-1,2 distearoylglycerol ⇌ 24 H+ + 24 CMP + Stearoyllipoteichoic acid (n=24), linked, unsubstituted in the cytosol. stearoyl-lipoteichoic acid synthesis (n=24), linked, unsubstituted (EC 2.7.8.12), encoded by Rectum_out_p_ctg_gfa_seq_fa_len_circular_1107822_1106710.
- 24 CDPglycerol + Diglucosyl-1,2 diisoheptadecanoylglycerol ⇌ 24 H+ + 24 CMP + Isoheptadecanoyllipoteichoic acid (n=24), linked, unsubstituted in the cytosol. isoheptadecanoyl-lipoteichoic acid synthesis (n=24), linked, unsubstituted (EC 2.7.8.12), encoded by Rectum_out_p_ctg_gfa_seq_fa_len_circular_1107822_1106710.
- 24 CDPglycerol + Diglucosyl-1,2 dianteisoheptadecanoylglycerol ⇌ 24 H+ + 24 CMP + Anteisoheptadecanoyllipoteichoic acid (n=24), linked, unsubstituted in the cytosol. anteisoheptadecanoyl-lipoteichoic acid synthesis (n=24), linked, unsubstituted (EC 2.7.8.12), encoded by Rectum_out_p_ctg_gfa_seq_fa_len_circular_1107822_1106710.
- 24 CDPglycerol + Diglucosyl-1,2 diisotetradecanoylglycerol ⇌ 24 H+ + 24 CMP + Isotetradecanoyllipoteichoic acid (n=24), linked, unsubstituted in the cytosol. isotetradecanoyl-lipoteichoic acid synthesis (n=24), linked, unsubstituted (EC 2.7.8.12), encoded by Rectum_out_p_ctg_gfa_seq_fa_len_circular_1107822_1106710.
- 24 CDPglycerol + Diglucosyl-1,2 diisopentadecanoylglycerol ⇌ 24 H+ + 24 CMP + Isopentadecanoyllipoteichoic acid (n=24), linked, unsubstituted in the cytosol. isopentadecanoyl-lipoteichoic acid synthesis (n=24), linked, unsubstituted (EC 2.7.8.12), encoded by Rectum_out_p_ctg_gfa_seq_fa_len_circular_1107822_1106710.
- 24 CDPglycerol + Diglucosyl-1,2 dianteisopentadecanoylglycerol ⇌ 24 H+ + 24 CMP + Anteisopentadecanoyllipoteichoic acid (n=24), linked, unsubstituted in the cytosol. anteisopentadecanoyl-lipoteichoic acid synthesis (n=24), linked, unsubstituted (EC 2.7.8.12), encoded by Rectum_out_p_ctg_gfa_seq_fa_len_circular_1107822_1106710.
- 24 CDPglycerol + Diglucosyl-1,2 diisohexadecanoylglycerol ⇌ 24 H+ + 24 CMP + Isohexadecanoyllipoteichoic acid (n=24), linked, unsubstituted in the cytosol. isohexadecanoyl-lipoteichoic acid synthesis (n=24), linked, unsubstituted (EC 2.7.8.12), encoded by Rectum_out_p_ctg_gfa_seq_fa_len_circular_1107822_1106710.

Genes: Rectum_out_p_ctg_gfa_seq_fa_len_circular_865297_866982, Rectum_out_p_ctg_gfa_seq_fa_len_circular_1107822_1106710